Rpom_02 (C-CoMP-STC/rpom-fba): adenosylcobalamin biosynthesis II (aerobic)
Organism: an organism or community that the file does not name
23 reactions.
The model file names no subsystems; reactions are grouped by the subsystem or pathway that their identifiers have in BiGG, VMH, KEGG or MetaCyc, so a group may be only a fragment of its pathway.

- L-threonine 3-O-phosphate + H+ <=> CO2 + (R)-1-amino-2-propanol O-2-phosphate in the cytosol. L-threonine-O-3-phosphate carboxy-lyase (EC 4.1.1.81), no gene assigned.
- 4 ATP + adenosyl-cob(III)yrinate a,c-diamide + 4 L-glutamine + 4 H2O => 4 ADP + adenosylcobyrate + 4 L-glutamate + 4 H+ + 4 phosphate in the cytosol. adenosylcobyric acid synthase (glutamine-hydrolysing) (EC 6.3.5.10), no gene assigned.
- ATP + a tRNAglu + L-glutamate => AMP + an L-glutamyl-[tRNAGlu] + diphosphate in the cytosol. Glutamate--tRNA ligase (EC 6.1.1.17), no gene assigned.
- an L-glutamyl-[tRNAGlu] + NADPH + H+ => a tRNAglu + (S)-4-amino-5-oxopentanoate + NADP+ in the cytosol. GLUTRNAREDUCT-RXN (EC 1.2.1.70), no gene assigned.
- (S)-4-amino-5-oxopentanoate => 5-aminolevulinate in the cytosol. (S)-4-Amino-5-oxopentanoate 4,5-aminomutase (EC 5.4.3.8), no gene assigned.
- 2 5-aminolevulinate => porphobilinogen + H+ + 2 H2O in the cytosol. 5-Aminolevulinate hydro-lyase(adding 5-aminolevulinate and (EC 4.2.1.24), no gene assigned.
- 4 porphobilinogen + H2O => 4 ammonium + preuroporphyrinogen in the cytosol. Porphobilinogen ammonia-lyase (polymerizing) (EC 2.5.1.61), no gene assigned.
- preuroporphyrinogen => uroporphyrinogen-III + H2O in the cytosol. Hydroxymethylbilane hydro-lyase(cyclizing) (EC 4.2.1.75), no gene assigned.
- S-adenosyl-L-methionine + uroporphyrinogen-III => S-adenosyl-L-homocysteine + precorrin-1 + H+ in the cytosol. S-adenosyl-L-methionine:uroporphyrinogen-III C-methyltransferase, no gene assigned.
- precorrin-1 + S-adenosyl-L-methionine => S-adenosyl-L-homocysteine + precorrin-2 in the cytosol. S-adenosyl-L-methionine:precorrin-1 C-methyltransferase, no gene assigned.
- precorrin-2 + S-adenosyl-L-methionine => S-adenosyl-L-homocysteine + precorrin-3A + H+ in the cytosol. S-Adenosyl-L-methionine:precorrin-4 C20-methyltransferase (EC 2.1.1.130), no gene assigned.
- precorrin-3A + NADH + oxygen + H+ => precorrin-3B + NAD+ + H2O in the cytosol. precorrin-3A,NADH:oxygen oxidoreductase (20-hydroxylating) (EC 1.14.13.83), no gene assigned.
- precorrin-3B + S-adenosyl-L-methionine => S-adenosyl-L-homocysteine + precorrin-4 + 2 H+ in the cytosol. S-Adenosyl-L-methionine:precorrin-3B C17-methyltransferase (EC 2.1.1.131), no gene assigned.
- precorrin-4 + S-adenosyl-L-methionine => S-adenosyl-L-homocysteine + precorrin-5 + H+ in the cytosol. S-adenosyl-L-methionine:precorrin-4 C11 methyltransferase (EC 2.1.1.133), no gene assigned.
- precorrin-5 + S-adenosyl-L-methionine + H2O => acetate + S-adenosyl-L-homocysteine + precorrin-6A + 2 H+ in the cytosol. Precorrin 5 <=> Precorrin 6X (EC 2.1.1.152), no gene assigned.
- precorrin-6A + NADPH + H+ => precorrin-6B + NADP+ in the cytosol. precorrin-6Y:NADP+ oxidoreductase (EC 1.3.1.54), no gene assigned.
- precorrin-6B + H+ + S-adenosyl-L-methionine => S-adenosyl-L-homocysteine + CO2 + precorrin-7 in the cytosol. RXN-13824, no gene assigned.
- precorrin-7 + S-adenosyl-L-methionine => S-adenosyl-L-homocysteine + precorrin-8x + 2 H+ in the cytosol. RXN-13826, no gene assigned.
- precorrin-8x + H+ => hydrogenobyrinate in the cytosol. Precorrin 8X 11,12-methylmutase (EC 5.4.99.61), no gene assigned.
- 2 ATP + hydrogenobyrinate + 2 L-glutamine + 2 H2O => 2 ADP + hydrogenobyrinate a,c-diamide + 2 L-glutamate + 2 H+ + 2 phosphate in the cytosol. rxn06887 (EC 6.3.5.9), no gene assigned.
- ATP + Co2+ + hydrogenobyrinate a,c-diamide + H2O => ADP + cob(II)yrinate a,c-diamide + 3 H+ + phosphate in the cytosol. hydrogenobyrinic-acid-a,c-diamide:cobalt cobalt-ligase (ADP-forming) (EC 6.6.1.2), no gene assigned.
- ATP + riboflavin => ADP + FMN + H+ in the cytosol. ATP:riboflavin 5'-phosphotransferase (EC 2.7.1.26), no gene assigned.
- FMNH2 + oxygen => dialurate + 5,6-dimethylbenzimidazole + D-erythrose 4-phosphate in the cytosol. 5,6-dimethylbenzimidazole synthase (EC 1.13.11.79), no gene assigned.